Folate metabolism in Ralstonia sp. 5_7_47FAA
Subsystem of AGORA 1.03 Ralstonia sp. 5_7_47FAA, a genome-scale metabolic model of Ralstonia sp. 5_7_47FAA. It holds 27 reactions and 18 genes.

reaction | equation | compartment | EC | gene rule | PMID
ADCS: 4-amino-4-deoxychorismate synthase | chorismate + L-glutamine -> 4-amino-4-deoxychorismate + L-glutamate(1-) | cytosol | 2.6.1.85 | 658664.3.peg.2803 or 658664.3.peg.4475 or 658664.3.peg.4475 | -
ADCL: 4-aminobenzoate synthase | 4-amino-4-deoxychorismate -> 4-Aminobenzoate + H+ + pyruvate | cytosol | 4.1.3.38 | 658664.3.peg.2803 | -
DHPS: dihydropteroate synthase | 2-Amino-4-hydroxy-6-hydroxymethyl-7,8-dihydropteridine + 4-Aminobenzoate -> Dihydropteroate + H2O | cytosol | - | 658664.3.peg.3940 | -
DHFS: dihydrofolate synthase | ATP + Dihydropteroate + L-glutamate(1-) -> ADP + 7,8-Dihydrofolate + H+ + phosphate | cytosol | 6.3.2.12, 6.3.2.17 | 658664.3.peg.4945 | -
DHFOR2: dihydrofolate reductase | 7,8-Dihydrofolate + NADP+ <-> Folate + NADPH | cytosol | - | 658664.3.peg.1033 or 658664.3.peg.1730 or 658664.3.peg.2511 | -
DHFR: Dihydrofolate Reductase | 7,8-Dihydrofolate + H+ + NADPH <-> NADP+ + 5,6,7,8-Tetrahydrofolate | cytosol | 1.5.1.3 | 658664.3.peg.1033 or 658664.3.peg.1730 or 658664.3.peg.2511 | -
FPGS: Folylpolyglutamate Synthetase | ATP + 4 L-glutamate(1-) + 5,6,7,8-Tetrahydrofolate -> pentaglutamyl folate (THF) + ADP + 3 H2O + H+ + phosphate | cytosol | - | 658664.3.peg.4945 | -
FPGS_tm: TetrahydrofolateL-glutamate gamma-ligase (ADP-forming) | ATP + L-glutamate(1-) + 5,6,7,8-Tetrahydrofolate -> ADP + H+ + phosphate + Tetrahydrofolyl-[Glu](2) | cytosol | 6.3.2.17 | 658664.3.peg.4945 | -
DHPS2: dihydropteroate synthase | 4-Aminobenzoate + 6-hydroxymethyl-dihydropterin pyrophosphate -> Dihydropteroate + Diphosphate | cytosol | 2.5.1.15 | 658664.3.peg.3940 | -
FOLD3: dihydropteroate synthase | 2-Amino-4-hydroxy-6-hydroxymethyl-7,8-dihydropteridine diphosphate + 4-Aminobenzoate -> Dihydropteroate + Diphosphate | cytosol | 2.5.1.15 | 658664.3.peg.3940 | -
FPGS7: Folylpolyglutamate Synthetase (10Fthf) | 10-Formyltetrahydrofolate + ATP + 4 L-glutamate(1-) -> 10-formyltetrahydrofolate-[Glu](5) + ADP + 3 H2O + H+ + phosphate | cytosol | - | 658664.3.peg.4945 | -
AKP1: alkaline phosphatase (Dihydroneopterin) | 7,8-dihydroneopterin 3-triphosphate(4-) + 3 H2O -> Dihydroneopterin + 2 H+ + 3 phosphate | cytosol | 3.1.3.1 | 658664.3.peg.1888 and 658664.3.peg.1889 | -
DHNPA: dihydroneopterin aldolase | Dihydroneopterin -> 2-Amino-4-hydroxy-6-hydroxymethyl-7,8-dihydropteridine + glycolaldehyde | cytosol | - | 658664.3.peg.1729 | -
HPPK: 2-amino-4-hydroxy-6-hydroxymethyldihydropteridine diphosphokinase | 2-Amino-4-hydroxy-6-hydroxymethyl-7,8-dihydropteridine + ATP -> 2-Amino-4-hydroxy-6-hydroxymethyl-7,8-dihydropteridine diphosphate + AMP + H+ | cytosol | - | 658664.3.peg.2807 | -
DHNPA2: dihydroneopterin aldolase | Dihydroneopterin -> 6-hydroxymethyl dihydropterin + glycolaldehyde | cytosol | - | 658664.3.peg.1729 | -
HPPK2: 6-hydroxymethyl-dihydropterin pyrophosphokinase | 6-hydroxymethyl dihydropterin + ATP -> 6-hydroxymethyl-dihydropterin pyrophosphate + AMP + H+ | cytosol | 2.7.6.3 | 658664.3.peg.2807 | -
DNTPPA: Dihydroneopterin triphosphate pyrophosphatase | 7,8-dihydroneopterin 3-triphosphate(4-) + H2O -> Dihydroneopterin monophosphate + H+ + Diphosphate | cytosol | 3.6.1.67 | 658664.3.peg.1424 | -
FTHFCL: 5-Formethyltetrahydrofolate Cyclo-Ligase | 5-formyltetrahydrofolate(2-) + ATP -> ADP + 5,10-Methenyltetrahydrofolate + phosphate | cytosol | 6.3.3.2 | 658664.3.peg.1878 | -
MTHFC: Methenyltetrahydrofolate Cyclohydrolase | H2O + 5,10-Methenyltetrahydrofolate <-> 10-Formyltetrahydrofolate + H+ | cytosol | 1.5.1.15, 3.5.4.9 | 658664.3.peg.4055 | -
FTHFD: formyltetrahydrofolate deformylase | 10-Formyltetrahydrofolate + H2O -> Formate + H+ + 5,6,7,8-Tetrahydrofolate | cytosol | 3.5.1.10 | 658664.3.peg.3894 | -
MTHFD: Methylenetetrahydrofolate Dehydrogenase (NADP) | 5,10-Methylenetetrahydrofolate + NADP+ <-> 5,10-Methenyltetrahydrofolate + NADPH | cytosol | 1.5.1.5 | 658664.3.peg.4055 | -
METFR: methylenetetrahydrofolate reductase NADPH2 | 5-Methyltetrahydrofolate + NADP+ <-> 2 H+ + 5,10-Methylenetetrahydrofolate + NADPH | cytosol | - | 658664.3.peg.1881 | -
r0792: 5-Methyltetrahydrofolate:NAD+ Oxidoreductase / Ec:1.5.1.20 | 5-Methyltetrahydrofolate + NAD+ <-> 2 H+ + 5,10-Methylenetetrahydrofolate + NADH | cytosol | - | 658664.3.peg.1881 | -
r0120: GTP 7, 8-8, 9-Dihydrolase | GTP + H2O -> Formamidopyrimidine nucleoside triphosphate | cytosol | 3.5.4.16 | 658664.3.peg.3171 or 658664.3.peg.675 | -
r0775: Formamidopyrimidine Nucleoside Triphosphate 7, 8-8, 9-Dihydrolase | Formamidopyrimidine nucleoside triphosphate + H2O -> 2,5-Diaminopyrimidine nucleoside triphosphate + Formate + H+ | cytosol | 3.5.4.16 | 658664.3.peg.3171 or 658664.3.peg.675 | -
r0777: GTP 7, 8-8, 9-Dihydrolase | 2,5-Diaminopyrimidine nucleoside triphosphate -> 2,5-Diamino-6-(5-triphosphoryl-3,4-trihydroxy-2-oxopentyl)- amino-4-oxopyrimidine | cytosol | 3.5.4.16 | 658664.3.peg.3171 or 658664.3.peg.675 | -
r0708: 2-Amino-4-Hydroxy-6- (Erythro-1, 2, 3-Trihydroxypropyl) Dihydropteridine Triphosphate 7, 8-8, 9-Dihydrolase | 7,8-dihydroneopterin 3-triphosphate(4-) + H2O -> 2,5-Diamino-6-(5-triphosphoryl-3,4-trihydroxy-2-oxopentyl)- amino-4-oxopyrimidine | cytosol | 3.5.4.16 | 658664.3.peg.3171 or 658664.3.peg.675 | -